Glutathione metabolism in Streptococcus sp HPH0090
Subsystem of AGORA2 Streptococcus sp HPH0090, a genome-scale metabolic model of Streptococcus sp HPH0090, version 2.01. It holds 4 reactions and 4 genes.

reaction | equation | compartment | EC | gene rule | PMID
AMPTASECG: Alanyl Aminopeptidase (Cys-Gly) | L-cysteinylglycine + H2O → L-cysteine + Glycine | cytosol | 3.4.11.1, 3.4.11.2, 3.4.11.23, 3.4.13.-, 3.4.13.18 | HMPREF1481_RS03810 or HMPREF1481_RS09055 | -
GLUCYS: Gamma-Glutamylcysteine Synthetase | ATP + L-cysteine + L-glutamate → ADP + gamma-L-Glutamyl-L-cysteine + H+ + phosphate | cytosol | 6.3.2.2 | HMPREF1481_RS08130 | -
GTHS: Glutathione Synthetase | ATP + gamma-L-Glutamyl-L-cysteine + Glycine → ADP + Reduced glutathione + H+ + phosphate | cytosol | 6.3.2.3 | HMPREF1481_RS08130 | -
GTHRD: glutathione disulfide reductase | 2 Reduced glutathione + NADP+ ⇌ Oxidized glutathione + H+ + NADPH | cytosol | 1.8.1.7 | HMPREF1481_RS03190 | -